Glutamate metabolism in an organism or community that the file does not name
Subsystem of CS_bin_15_pep (JianfengLiu1/Biohydrogen_GEMs_iMeta), a genome-scale metabolic model of an organism or community that the file does not name. It holds 6 reactions and 5 genes.
The model file names no subsystems; reactions are grouped by the subsystem or pathway that their identifiers have in BiGG, VMH, KEGG or MetaCyc, so a group may be only a fragment of its pathway.

- ATP + L-Glutamate + Ammonium -> ADP + L-Glutamine + H+ + Phosphate in the cytosol. Glutamine synthetase (EC 6.3.1.2), encoded by CS_bin_15_GM000526.
- L-Glutamine + H2O -> L-Glutamate + Ammonium in the cytosol. Glutaminase (EC 1.4.1.13, 1.4.7.1, 3.5.1.2, 3.5.1.38, 4.3.3.6, 6.3.4.2, 6.3.5.2, 6.3.5.4, 6.3.5.5), encoded by CS_bin_15_GM001802 or CS_bin_15_GM001923.
- L-Glutamate + H2O + Nicotinamide adenine dinucleotide <-> 2-Oxoglutarate + H+ + Nicotinamide adenine dinucleotide - reduced + Ammonium in the cytosol. Glutamate dehydrogenase  NAD (EC 1.4.1.2, 1.4.1.3, 1.4.1.4), encoded by CS_bin_15_GM001920.
- L-Glutamate + H2O + Nicotinamide adenine dinucleotide phosphate <-> 2-Oxoglutarate + H+ + Nicotinamide adenine dinucleotide phosphate - reduced + Ammonium in the cytosol. Glutamate dehydrogenase (NADP) (EC 1.4.1.13, 1.4.1.3, 1.4.1.4), encoded by CS_bin_15_GM001920.
- 2-Oxoglutarate + L-Glutamine + H+ + Nicotinamide adenine dinucleotide - reduced -> 2 L-Glutamate + Nicotinamide adenine dinucleotide in the cytosol. Glutamate synthase  NADH2 (EC 1.4.1.14), encoded by CS_bin_15_GM000259 or CS_bin_15_GM001923.
- 2-Oxoglutarate + L-Glutamine + H+ + Nicotinamide adenine dinucleotide phosphate - reduced -> 2 L-Glutamate + Nicotinamide adenine dinucleotide phosphate in the cytosol. Glutamate synthase (NADPH) (EC 1.4.1.13), encoded by CS_bin_15_GM000259 or CS_bin_15_GM001923.

Genes: CS_bin_15_GM000526, CS_bin_15_GM001920, CS_bin_15_GM001802, CS_bin_15_GM001923, CS_bin_15_GM000259